SRR9220673.asm1 (Gibbons-Lab/2021_microbiome_course_data): Transport, Inner Membrane (part 2 of 2)
Organism: an organism or community that the file does not name
171 reactions and 117 genes.
The model file names no subsystems; reactions are grouped by the subsystem or pathway that their identifiers have in BiGG, VMH, KEGG or MetaCyc, so a group may be only a fragment of its pathway.

- Nitrogen [periplasm] <-> Nitrogen [cytosol]. Nitrogen exchange, diffusion (periplasm), no gene assigned. MetaNetX MNXR101799.
- H+ [periplasm] + Potassium [periplasm] + Nickel [cytosol] -> H+ [cytosol] + Potassium [cytosol] + Nickel [periplasm]. Nickel transport out via antiport (periplasm), encoded by k141_161_2. MetaNetX MNXR101957.
- ATP [cytosol] + H2O [cytosol] + Ornithine [periplasm] -> ADP [cytosol] + H+ [cytosol] + Ornithine [cytosol] + Phosphate [cytosol]. Ornithine transport via ABC system (periplasm) (EC 3.6.3.21), encoded by k141_316_10 or (k141_110_11 and k141_20_6 and k141_99_2) or (k141_143_10 and k141_143_8 and k141_20_5) or (k141_20_6 and k141_316_10 and k141_99_2) or (k141_20_6 and k141_339_28 and k141_99_2) or (k141_143_8 and k141_20_4 and k141_99_2 and k141_99_3). Rhea 29883, 29884; MetaNetX MNXR102222.
- ATP [cytosol] + H2O [cytosol] + 1,2-didodecanoyl-sn-glycerol 3-phosphate [cytosol] -> ADP [cytosol] + H+ [cytosol] + 1,2-didodecanoyl-sn-glycerol 3-phosphate [periplasm] + Phosphate [cytosol]. Phosphatidate transport via ABC system (n-C12:0, periplasm), encoded by k141_107_10. MetaNetX MNXR102304.
- ATP [cytosol] + H2O [cytosol] + 1,2-ditetradecanoyl-sn-glycerol 3-phosphate [cytosol] -> ADP [cytosol] + H+ [cytosol] + 1,2-ditetradecanoyl-sn-glycerol 3-phosphate [periplasm] + Phosphate [cytosol]. Phosphatidate transport via ABC system (n-C14:0, periplasm), encoded by k141_107_10. MetaNetX MNXR102305.
- ATP [cytosol] + H2O [cytosol] + 1,2-ditetradec-7-enoyl-sn-glycerol 3-phosphate [cytosol] -> ADP [cytosol] + H+ [cytosol] + 1,2-ditetradec-7-enoyl-sn-glycerol 3-phosphate [periplasm] + Phosphate [cytosol]. Phosphatidate transport via ABC system (n-C14:1, periplasm), encoded by k141_107_10. MetaNetX MNXR102306.
- ATP [cytosol] + H2O [cytosol] + 1,2-dihexadecanoyl-sn-glycerol 3-phosphate [cytosol] -> ADP [cytosol] + H+ [cytosol] + 1,2-dihexadecanoyl-sn-glycerol 3-phosphate [periplasm] + Phosphate [cytosol]. Phosphatidate transport via ABC system (n-C16:0, periplasm), encoded by k141_107_10. MetaNetX MNXR102307.
- ATP [cytosol] + H2O [cytosol] + 1,2-dihexadec-9-enoyl-sn-glycerol 3-phosphate [cytosol] -> ADP [cytosol] + H+ [cytosol] + 1,2-dihexadec-9-enoyl-sn-glycerol 3-phosphate [periplasm] + Phosphate [cytosol]. Phosphatidate transport via ABC system (n-C16:1, periplasm), encoded by k141_107_10. MetaNetX MNXR102308.
- ATP [cytosol] + H2O [cytosol] + 1,2-dioctadecanoyl-sn-glycerol 3-phosphate [cytosol] -> ADP [cytosol] + H+ [cytosol] + 1,2-dioctadecanoyl-sn-glycerol 3-phosphate [periplasm] + Phosphate [cytosol]. Phosphatidate transport via ABC system (n-C18:0, periplasm), encoded by k141_107_10. MetaNetX MNXR102309.
- ATP [cytosol] + H2O [cytosol] + 1,2-dioctadec-11-enoyl-sn-glycerol 3-phosphate [cytosol] -> ADP [cytosol] + H+ [cytosol] + 1,2-dioctadec-11-enoyl-sn-glycerol 3-phosphate [periplasm] + Phosphate [cytosol]. Phosphatidate transport via ABC system (n-C18:1, periplasm), encoded by k141_107_10. MetaNetX MNXR102310.
- ATP [cytosol] + H2O [cytosol] + Phosphatidylethanolamine (didodecanoyl, n-C12:0) [cytosol] -> ADP [cytosol] + H+ [cytosol] + Phosphatidylethanolamine (didodecanoyl, n-C12:0) [periplasm] + Phosphate [cytosol]. Phosphatidylethanolamine transport via ABC system (n-C12:0, periplasm), encoded by k141_107_10. MetaNetX MNXR102441.
- ATP [cytosol] + H2O [cytosol] + Phosphatidylethanolamine (ditetradecanoyl, n-C14:0) [cytosol] -> ADP [cytosol] + H+ [cytosol] + Phosphatidylethanolamine (ditetradecanoyl, n-C14:0) [periplasm] + Phosphate [cytosol]. Phosphatidylethanolamine transport via ABC system (n-C14:0, periplasm), encoded by k141_107_10. MetaNetX MNXR102442.
- ATP [cytosol] + H2O [cytosol] + Phosphatidylethanolamine (ditetradec-7-enoyl, n-C14:1) [cytosol] -> ADP [cytosol] + H+ [cytosol] + Phosphatidylethanolamine (ditetradec-7-enoyl, n-C14:1) [periplasm] + Phosphate [cytosol]. Phosphatidylethanolamine transport via ABC system (n-C14:1, periplasm), encoded by k141_107_10. MetaNetX MNXR102443.
- ATP [cytosol] + H2O [cytosol] + Phosphatidylethanolamine (dihexadecanoyl, n-C16:0) [cytosol] -> ADP [cytosol] + H+ [cytosol] + Phosphatidylethanolamine (dihexadecanoyl, n-C16:0) [periplasm] + Phosphate [cytosol]. Phosphatidylethanolamine transport via ABC system (n-C16:0, periplasm), encoded by k141_107_10. MetaNetX MNXR102444.
- ATP [cytosol] + H2O [cytosol] + Phosphatidylethanolamine (dihexadec-9enoyl, n-C16:1) [cytosol] -> ADP [cytosol] + H+ [cytosol] + Phosphatidylethanolamine (dihexadec-9enoyl, n-C16:1) [periplasm] + Phosphate [cytosol]. Phosphatidylethanolamine transport via ABC system (n-C16:1, periplasm), encoded by k141_107_10. MetaNetX MNXR102445.
- ATP [cytosol] + H2O [cytosol] + Phosphatidylethanolamine (dioctadecanoyl, n-C18:0) [cytosol] -> ADP [cytosol] + H+ [cytosol] + Phosphatidylethanolamine (dioctadecanoyl, n-C18:0) [periplasm] + Phosphate [cytosol]. Phosphatidylethanolamine transport via ABC system (n-C18:0, periplasm), encoded by k141_107_10. MetaNetX MNXR102450.
- ATP [cytosol] + H2O [cytosol] + Phosphatidylethanolamine (dioctadec-11-enoyl, n-C18:1) [cytosol] -> ADP [cytosol] + H+ [cytosol] + Phosphatidylethanolamine (dioctadec-11-enoyl, n-C18:1) [periplasm] + Phosphate [cytosol]. Phosphatidylethanolamine transport via ABC system (n-C18:1, periplasm), encoded by k141_107_10. MetaNetX MNXR102459.
- ATP [cytosol] + H2O [cytosol] + Phosphatidylglycerol (didodecanoyl, n-C12:0) [cytosol] -> ADP [cytosol] + H+ [cytosol] + Phosphatidylglycerol (didodecanoyl, n-C12:0) [periplasm] + Phosphate [cytosol]. Phosphatidylglycerol transport via ABC system (n-C12:0, periplasm), encoded by k141_107_10. MetaNetX MNXR102516.
- ATP [cytosol] + H2O [cytosol] + Phosphatidylglycerol (ditetradecanoyl, n-C14:0) [cytosol] -> ADP [cytosol] + H+ [cytosol] + Phosphatidylglycerol (ditetradecanoyl, n-C14:0) [periplasm] + Phosphate [cytosol]. Phosphatidylglycerol transport via ABC system (n-C14:0, periplasm), encoded by k141_107_10. MetaNetX MNXR102517.
- ATP [cytosol] + H2O [cytosol] + Phosphatidylglycerol (ditetradec-7-enoyl, n-C14:1) [cytosol] -> ADP [cytosol] + H+ [cytosol] + Phosphatidylglycerol (ditetradec-7-enoyl, n-C14:1) [periplasm] + Phosphate [cytosol]. Phosphatidylglycerol transport via ABC system (n-C14:1, periplasm), encoded by k141_107_10. MetaNetX MNXR102518.
- ATP [cytosol] + H2O [cytosol] + Phosphatidylglycerol (dihexadecanoyl, n-C16:0) [cytosol] -> ADP [cytosol] + H+ [cytosol] + Phosphatidylglycerol (dihexadecanoyl, n-C16:0) [periplasm] + Phosphate [cytosol]. Phosphatidylglycerol transport via ABC system (n-C16:0, periplasm), encoded by k141_107_10. MetaNetX MNXR102519.
- ATP [cytosol] + H2O [cytosol] + Phosphatidylglycerol (dihexadec-9-enoyl, n-C16:1) [cytosol] -> ADP [cytosol] + H+ [cytosol] + Phosphatidylglycerol (dihexadec-9-enoyl, n-C16:1) [periplasm] + Phosphate [cytosol]. Phosphatidylglycerol transport via ABC system (n-C16:1, periplasm), encoded by k141_107_10. MetaNetX MNXR102520.
- ATP [cytosol] + H2O [cytosol] + Phosphatidylglycerol (dioctadecanoyl, n-C18:0) [cytosol] -> ADP [cytosol] + H+ [cytosol] + Phosphatidylglycerol (dioctadecanoyl, n-C18:0) [periplasm] + Phosphate [cytosol]. Phosphatidylglycerol transport via ABC system (n-C18:0, periplasm), encoded by k141_107_10. MetaNetX MNXR102521.
- ATP [cytosol] + H2O [cytosol] + Phosphatidylglycerol (dioctadec-11-enoyl, n-C18:1) [cytosol] -> ADP [cytosol] + H+ [cytosol] + Phosphatidylglycerol (dioctadec-11-enoyl, n-C18:1) [periplasm] + Phosphate [cytosol]. Phosphatidylglycerol transport via ABC system (n-C18:1, periplasm), encoded by k141_107_10. MetaNetX MNXR102524.
- ATP [cytosol] + H2O [cytosol] + Phosphatidylglycerophosphate (didodecanoyl, n-C12:0) [cytosol] -> ADP [cytosol] + H+ [cytosol] + Phosphatidylglycerophosphate (didodecanoyl, n-C12:0) [periplasm] + Phosphate [cytosol]. Phosphatidylglycerophosphate transport via ABC system (n-C12:0, periplasm), encoded by k141_107_10. MetaNetX MNXR102550.
- ATP [cytosol] + H2O [cytosol] + Phosphatidylglycerophosphate (ditetradecanoyl, n-C14:0) [cytosol] -> ADP [cytosol] + H+ [cytosol] + Phosphatidylglycerophosphate (ditetradecanoyl, n-C14:0) [periplasm] + Phosphate [cytosol]. Phosphatidylglycerophosphate transport via ABC system (n-C14:0, periplasm), encoded by k141_107_10. MetaNetX MNXR102551.
- ATP [cytosol] + H2O [cytosol] + Phosphatidylglycerophosphate (ditetradec-7-enoyl, n-C14:1) [cytosol] -> ADP [cytosol] + H+ [cytosol] + Phosphatidylglycerophosphate (ditetradec-7-enoyl, n-C14:1) [periplasm] + Phosphate [cytosol]. Phosphatidylglycerophosphate transport via ABC system (n-C14:1, periplasm), encoded by k141_107_10. MetaNetX MNXR102552.
- ATP [cytosol] + H2O [cytosol] + Phosphatidylglycerophosphate (dihexadecanoyl, n-C16:0) [cytosol] -> ADP [cytosol] + H+ [cytosol] + Phosphatidylglycerophosphate (dihexadecanoyl, n-C16:0) [periplasm] + Phosphate [cytosol]. Phosphatidylglycerophosphate transport via ABC system (n-C16:0, periplasm), encoded by k141_107_10. MetaNetX MNXR102553.
- ATP [cytosol] + H2O [cytosol] + Phosphatidylglycerophosphate (dihexadec-9-enoyl, n-C16:1) [cytosol] -> ADP [cytosol] + H+ [cytosol] + Phosphatidylglycerophosphate (dihexadec-9-enoyl, n-C16:1) [periplasm] + Phosphate [cytosol]. Phosphatidylglycerophosphate transport via ABC system (n-C16:1, periplasm), encoded by k141_107_10. MetaNetX MNXR102554.
- ATP [cytosol] + H2O [cytosol] + Phosphatidylglycerophosphate (dioctadecanoyl, n-C18:0) [cytosol] -> ADP [cytosol] + H+ [cytosol] + Phosphatidylglycerophosphate (dioctadecanoyl, n-C18:0) [periplasm] + Phosphate [cytosol]. Phosphatidylglycerophosphate transport via ABC system (n-C18:0, periplasm), encoded by k141_107_10. MetaNetX MNXR102555.
- ATP [cytosol] + H2O [cytosol] + Phosphatidylglycerophosphate (dioctadec-11-enoyl, n-C18:1) [cytosol] -> ADP [cytosol] + H+ [cytosol] + Phosphatidylglycerophosphate (dioctadec-11-enoyl, n-C18:1) [periplasm] + Phosphate [cytosol]. Phosphatidylglycerophosphate transport via ABC system (n-C18:1, periplasm), encoded by k141_107_10. MetaNetX MNXR102558.
- 3 Sodium [periplasm] + Phosphate [periplasm] -> 3 Sodium [cytosol] + Phosphate [cytosol]. Phosphate transport in via three Na+ symporter (periplasm), encoded by k141_83_8. MetaNetX MNXR102874.
- H+ [periplasm] + Propionate (n-C3:0) [periplasm] -> H+ [cytosol] + Propionate (n-C3:0) [cytosol]. H+/Propionate symporter (periplasm), encoded by k141_12_16. MetaNetX MNXR103092.
- Sodium [periplasm] + Propionate (n-C3:0) [periplasm] -> Sodium [cytosol] + Propionate (n-C3:0) [cytosol]. Na+/Propionate symporter (periplasm), encoded by k141_12_16 or k141_85_29. MetaNetX MNXR103093.
- H+ [periplasm] + 1-Propanol [periplasm] -> H+ [cytosol] + 1-Propanol [cytosol]. Propanol transport in via proton symport (periplasm), no gene assigned. MetaNetX MNXR103124.
- ATP [cytosol] + H2O [cytosol] + L-Prolinylglycine [periplasm] -> ADP [cytosol] + H+ [cytosol] + Phosphate [cytosol] + L-Prolinylglycine [cytosol]. L-Prolinylglycine (Pro-Gly) transport via ABC system (periplasm), encoded by (k141_68_36 and k141_68_37 and k141_68_38 and k141_68_39) or (k141_68_36 and k141_68_37 and k141_68_38 and k141_68_39 and k141_68_40). MetaNetX MNXR103190.
- ATP [cytosol] + H2O [cytosol] + L-Proline [periplasm] -> ADP [cytosol] + H+ [cytosol] + Phosphate [cytosol] + L-Proline [cytosol]. L-proline transport via ABC system (periplasm), encoded by k141_127_1 or k141_285_49 or k141_408_15 or k141_68_29 or k141_78_4 or (k141_143_9 and k141_99_1) or (k141_275_24 and k141_275_25 and k141_275_26). Rhea 29815, 29816; MetaNetX MNXR103210.
- Sodium [periplasm] + L-Proline [periplasm] -> Sodium [cytosol] + L-Proline [cytosol]. Na+/Proline-L symporter (periplasm), encoded by k141_85_29. Rhea 28967, 28968; MetaNetX MNXR103197.
- ATP [cytosol] + H2O [cytosol] + Putrescine [periplasm] -> ADP [cytosol] + H+ [cytosol] + Phosphate [cytosol] + Putrescine [cytosol]. Putrescine transport via ABC system (periplasm) (EC 3.6.3.31), encoded by k141_153_98 or (k141_153_96 and k141_153_98) or (k141_153_96 and k141_153_97 and k141_274_8) or (k141_153_100 and k141_153_95 and k141_153_97 and k141_153_99) or (k141_153_100 and k141_153_97 and k141_153_98 and k141_153_99) or (k141_153_101 and k141_153_95 and k141_153_96 and k141_153_97) or (k141_153_101 and k141_153_96 and k141_153_97 and k141_153_98) or (k141_153_101 and k141_153_96 and k141_153_97 and k141_274_8) or (k141_153_101 and k141_153_97 and k141_153_98 and k141_153_99). Rhea 29995, 29996; MetaNetX MNXR103338.
- Pyridoxamine [periplasm] -> Pyridoxamine [cytosol]. Pyridoxamine import, no gene assigned. Rhea 28466, 28467; MetaNetX MNXR103358.
- ATP [cytosol] + H2O [cytosol] + D-Ribose [periplasm] -> ADP [cytosol] + H+ [cytosol] + Phosphate [cytosol] + D-Ribose [cytosol]. D-ribose transport via ABC system (periplasm) (EC 3.6.3.17), encoded by k141_366_89 or (k141_148_31 and k141_364_31) or (k141_148_33 and k141_65_16) or (k141_364_6 and k141_364_7 and k141_364_9) or (k141_364_7 and k141_364_8 and k141_364_9) or (k141_366_88 and k141_366_89 and k141_366_90) or (k141_364_6 and k141_364_7 and k141_364_8 and k141_364_9) or (k141_366_87 and k141_366_88 and k141_366_89 and k141_366_90). Rhea 29903, 29904; MetaNetX MNXR104034.
- ATP [cytosol] + H2O [cytosol] + Salmochelin-S4 [cytosol] -> ADP [cytosol] + H+ [cytosol] + Phosphate [cytosol] + Salmochelin-S4 [periplasm]. Salmochelin S4 transport via ABC system periplasm, encoded by k141_107_10. MetaNetX MNXR104260.
- Sodium [periplasm] + L-Serine [periplasm] -> Sodium [cytosol] + L-Serine [cytosol]. L-serine via sodium symport (periplasm), encoded by k141_407_24. Rhea 29575, 29576; MetaNetX MNXR104346.
- ATP [cytosol] + H2O [cytosol] + Sulfite [periplasm] -> ADP [cytosol] + H+ [cytosol] + Phosphate [cytosol] + Sulfite [cytosol]. Sulfite transport via ABC system (periplasm), encoded by k141_285_3 and k141_285_4 and k141_285_5 and k141_285_6. MetaNetX MNXR104458.
- Phosphoenolpyruvate [cytosol] + Sucrose [periplasm] -> Pyruvate [cytosol] + Sucrose 6-phosphate [cytosol]. Sucrose transport via PEP:Pyr  (periplasm), encoded by k141_113_5 or k141_387_17 or (k141_242_19 and k141_387_17). MetaNetX MNXR104643.
- D-tartrate [periplasm] <-> D-tartrate [cytosol]. D Tartrate facilitated transport periplasm, encoded by k141_122_8. Rhea 35199, 35200; MetaNetX MNXR104722.
- 2 4 6 Trinitrotoluene [periplasm] -> 2 4 6 Trinitrotoluene [cytosol]. Trinitrotoluene transport via diffusion  periplasm to cytosol  irreversible, no gene assigned.
- H+ [periplasm] + Uracil [periplasm] -> H+ [cytosol] + Uracil [cytosol]. Uracil transport in via proton symport (periplasm), encoded by k141_107_12 or k141_339_24. Rhea 29239, 29240; MetaNetX MNXR105148.
- ATP [cytosol] + H2O [cytosol] + L-Valine [periplasm] -> ADP [cytosol] + H+ [cytosol] + Phosphate [cytosol] + L-Valine [cytosol]. L-valine transport via ABC system (periplasm), encoded by (k141_143_9 and k141_99_1) or (k141_275_24 and k141_275_25 and k141_275_26) or (k141_275_24 and k141_275_25 and k141_275_26 and k141_275_27). Rhea 29803, 29804; MetaNetX MNXR105187.
- H+ [periplasm] + Xanthine [periplasm] -> H+ [cytosol] + Xanthine [cytosol]. Xanthine transport in via proton symport (periplasm), encoded by k141_107_12 or k141_339_24. Rhea 29663, 29664; MetaNetX MNXR105227.
- Xanthine [periplasm] <-> Xanthine [cytosol]. Xanthine reversible transport (periplasm), no gene assigned. MetaNetX MNXR105226.
- ATP [cytosol] + H2O [cytosol] + D-Xylose [periplasm] -> ADP [cytosol] + H+ [cytosol] + Phosphate [cytosol] + D-Xylose [cytosol]. D-xylose transport via ABC system (periplasm), encoded by (k141_148_32 and k141_366_88) or (k141_366_89 and k141_65_18) or (k141_65_17 and k141_65_18) or (k141_148_30 and k141_366_88 and k141_366_89). Rhea 29899, 29900; MetaNetX MNXR105268.
- H+ [periplasm] + D-Xylose [periplasm] -> H+ [cytosol] + D-Xylose [cytosol]. D-xylose transport in via proton symport (periplasm), encoded by k141_364_46. Rhea 28959, 28960; MetaNetX MNXR105271.
- H+ [periplasm] + Potassium [periplasm] + Zinc [cytosol] -> H+ [cytosol] + Potassium [cytosol] + Zinc [periplasm]. Zinc transport out via antiport (periplasm), encoded by k141_161_2. MetaNetX MNXR105279.
- ATP [cytosol] + H2O [cytosol] + (2R,4S)-2-methyl-2,3,3,4-tetrahydroxytetrahydrofuran [periplasm] -> ADP [cytosol] + H+ [cytosol] + (2R,4S)-2-methyl-2,3,3,4-tetrahydroxytetrahydrofuran [cytosol] + Phosphate [cytosol]. Autoinducer-2 ABC transporter, encoded by k141_242_50 and k141_366_99 and k141_65_18.
- (2R,4S)-2-methyl-2,3,3,4-tetrahydroxytetrahydrofuran [cytosol] -> (2R,4S)-2-methyl-2,3,3,4-tetrahydroxytetrahydrofuran [periplasm]. Quorum signal AI-2 exporter, no gene assigned.
- L-Arabinose [periplasm] + ATP [cytosol] + H2O [cytosol] -> ADP [cytosol] + L-Arabinose [cytosol] + H+ [cytosol] + Phosphate [cytosol]. L-arabinose transport via ABC system (periplasm) (EC 3.6.3.17), encoded by k141_366_88 and k141_366_89. MetaNetX MNXR95935.
- L-Arabinose [cytosol] + H+ [periplasm] -> L-Arabinose [periplasm] + H+ [cytosol]. L-arabinose transport via proton antiport (periplasm), no gene assigned. MetaNetX MNXR95937.
- ATP [cytosol] + Chromate [periplasm] + H2O [cytosol] -> ADP [cytosol] + Chromate [cytosol] + H+ [cytosol] + Phosphate [cytosol]. Chromate transport via ABC system (periplasm), encoded by k141_285_3 and k141_285_4 and k141_285_5 and k141_285_6. MetaNetX MNXR96912.
- Chromate [cytosol] + H+ [periplasm] -> Chromate [periplasm] + H+ [cytosol]. Chromate transport out via proton antiport (cytoplasm to periplasm), encoded by k141_4_3. MetaNetX MNXR96913.
- ATP [cytosol] + L-Cysteine [cytosol] + H2O [cytosol] -> ADP [cytosol] + L-Cysteine [periplasm] + H+ [cytosol] + Phosphate [cytosol]. L-cysteine export via ABC system (cytoplasm to periplasm) (EC 3.6.3.21), encoded by k141_149_26 or k141_209_18. Rhea 29783, 29784; MetaNetX MNXR97026.
- ATP [cytosol] + L-Cysteine [periplasm] + H2O [cytosol] -> ADP [cytosol] + L-Cysteine [cytosol] + H+ [cytosol] + Phosphate [cytosol]. L-cysteine uptake via ABC system (periplasm) (EC 3.6.3.21), encoded by (k141_111_1 and k141_143_10 and k141_20_5) or (k141_111_1 and k141_143_9 and k141_20_4). Rhea 29783, 29784; MetaNetX MNXR97025.
- D Arabinose [periplasm] + ATP [cytosol] + H2O [cytosol] -> ADP [cytosol] + D Arabinose [cytosol] + H+ [cytosol] + Phosphate [cytosol]. D-arabinose transport via ABC system (periplasm), encoded by k141_366_88 and k141_366_89. MetaNetX MNXR95934.
- D Arabinose [cytosol] + H+ [periplasm] -> D Arabinose [periplasm] + H+ [cytosol]. D-arabinose transport via proton antiport (periplasm), no gene assigned. MetaNetX MNXR97149.
- Fe2+ [periplasm] + GTP [cytosol] + H2O [cytosol] -> Fe2+ [cytosol] + GDP [cytosol] + H+ [cytosol] + Phosphate [cytosol]. Iron (II) transport via ABC system (GTP) (periplasm), encoded by k141_269_6 or k141_49_6. MetaNetX MNXR99502.
- Fe2+ [cytosol] + H+ [periplasm] + Potassium [periplasm] -> Fe2+ [periplasm] + H+ [cytosol] + Potassium [cytosol]. Iron(II) transport out via antiport (periplasm), encoded by k141_161_2. MetaNetX MNXR99507.
- Formate [periplasm] + H+ [periplasm] -> Formate [cytosol] + H+ [cytosol]. Formate transport via proton symport (uptake only, periplasm), encoded by k141_417_7. MetaNetX MNXR99621.
- Formate [cytosol] -> Formate [periplasm]. Formate transport via diffusion (cytoplasm to periplasm), encoded by k141_417_7. Rhea 29679, 29680; MetaNetX MNXR99620.
- Glycine [periplasm] + Sodium [periplasm] -> Glycine [cytosol] + Sodium [cytosol]. Glycine transport in via sodium symport (periplasm), encoded by k141_253_3. MetaNetX MNXR100351.
- Glycine [cytosol] <-> Glycine [periplasm]. Glycine transport via facillitated diffusion, no gene assigned.
- ATP [cytosol] + Reduced glutathione [cytosol] + H2O [cytosol] -> ADP [cytosol] + Reduced glutathione [periplasm] + H+ [cytosol] + Phosphate [cytosol]. Glutathione export via ABC system (cytoplasm to periplasm), encoded by k141_149_26 or k141_209_18 or k141_221_13. Rhea 29787, 29788; MetaNetX MNXR100447.
- ATP [cytosol] + Reduced glutathione [periplasm] + H2O [cytosol] -> ADP [cytosol] + Reduced glutathione [cytosol] + H+ [cytosol] + Phosphate [cytosol]. Reduced glutathione via ABC system (periplasm), encoded by (k141_68_38 and k141_68_39 and k141_68_40) or (k141_68_36 and k141_68_38 and k141_68_39 and k141_68_40). Rhea 29787, 29788; MetaNetX MNXR100448.
- 2 H+ [periplasm] + L-Malate [periplasm] -> 2 H+ [cytosol] + L-Malate [cytosol]. Malate transport via proton symport (2 H) (periplasm), encoded by k141_319_7. Rhea 29339, 29340; MetaNetX MNXR101370.
- H+ [periplasm] + L-Malate [cytosol] -> H+ [cytosol] + L-Malate [periplasm]. L-malate transport out via proton antiport (periplasm), no gene assigned. MetaNetX MNXR101373.
- ATP [cytosol] + H2O [cytosol] + Protoheme [periplasm] -> ADP [cytosol] + H+ [cytosol] + Protoheme [cytosol] + Phosphate [cytosol]. Protoheme transport via ABC system  periplasm to cytosol, encoded by k141_433_2.
- ATP [cytosol] + H2O [cytosol] + Protoheme [cytosol] -> ADP [cytosol] + H+ [cytosol] + Protoheme [periplasm] + Phosphate [cytosol]. Protoheme transport via ABC system (periplasm) (EC 3.6.3.41), encoded by k141_321_12. Rhea 19261, 19262; MetaNetX MNXR102624.
- ATP [cytosol] + H2O [cytosol] + Spermidine [periplasm] -> ADP [cytosol] + H+ [cytosol] + Phosphate [cytosol] + Spermidine [cytosol]. Spermidine transport via ABC system (periplasm) (EC 3.6.3.31), encoded by k141_153_98 or (k141_153_96 and k141_153_98) or (k141_153_101 and k141_153_95 and k141_153_96 and k141_153_97) or (k141_153_101 and k141_153_96 and k141_153_97 and k141_153_98). Rhea 29999, 30000; MetaNetX MNXR104494.
- H+ [periplasm] + Spermidine [cytosol] -> H+ [cytosol] + Spermidine [periplasm]. Spermidine transport out via proton antiport (periplasm), no gene assigned. Rhea 28735, 28736; MetaNetX MNXR104497.
- 2 H+ [periplasm] + Succinate [periplasm] -> 2 H+ [cytosol] + Succinate [cytosol]. Succinate transport via proton symport (2 H) (periplasm), encoded by k141_319_7. Rhea 29303, 29304; MetaNetX MNXR104620.
- Succinate [cytosol] + L-tartrate [periplasm] <-> Succinate [periplasm] + L-tartrate [cytosol]. Tartrate/succinate antiporter (periplasm), no gene assigned. Rhea 29259, 29260; MetaNetX MNXR104723.
- ATP [cytosol] + H2O [cytosol] + L-Threonine [periplasm] -> ADP [cytosol] + H+ [cytosol] + Phosphate [cytosol] + L-Threonine [cytosol]. L-threonine transport via ABC system (periplasm), encoded by k141_275_24 and k141_275_25 and k141_275_26 and k141_275_27. MetaNetX MNXR104849.
- H+ [periplasm] + L-Threonine [cytosol] -> H+ [cytosol] + L-Threonine [periplasm]. L-threonine efflux transport via proton antiport (periplasm), no gene assigned. Rhea 28995, 28996; MetaNetX MNXR104851.
- Sodium [periplasm] + L-Threonine [periplasm] -> Sodium [cytosol] + L-Threonine [cytosol]. L-threonine  via sodium symport (periplasm), encoded by k141_407_24. MetaNetX MNXR104842.